One subsystem of Genome-scale metabolic model for hepatocytes, iHepatocytes2322 (SysBioChalmers/EnzymeConstrained_humanModels), a genome-scale metabolic model of an organism or community that the file does not name: 4 reactions and 10 genes.

reaction | equation | compartment | EC | gene rule | PMID
HMR_0454 | ATP + glyceraldehyde → ADP + GAP | cytosol | 2.7.1.28 | - | -
HMR_4490 | ATP + mannose → ADP + mannose-6-phosphate | cytosol | 2.7.1.1 | HKDC1 or HK1 or HK2 or HK3 | -
HMR_4706 | fructose-2,6-bisphosphate + H2O → fructose-6-phosphate + Pi | cytosol | 3.1.3.46, 3.1.3.11 | TIGAR or PFKFB4 or PFKFB2 or PFKFB1 or PFKFB3 | -
HMR_8768 | GDP-4-dehydro-6-deoxy-D-mannose + H+ + NADPH → GDP-L-fucose + NADP+ | cytosol | 1.1.1.271 | TSTA3 | -

Genes: HKDC1, HK1, HK2, HK3, TIGAR, PFKFB4, PFKFB2, PFKFB1, PFKFB3, TSTA3

Subsystem: Fructose and Mannose metabolism